One subsystem of EMBL GEMs Yokenella regensburgei ATCC 49455, a genome-scale metabolic model of Yokenella regensburgei ATCC 49455: 15 reactions and 24 genes.
The model file names no subsystems; reactions are grouped by the subsystem or pathway that their identifiers have in BiGG, VMH, KEGG or MetaCyc, so a group may be only a fragment of its pathway.

1. Aspartate kinase, EC 2.7.2.4
   L-Aspartate + ATP ⇌ 4-Phospho-L-aspartate + ADP  (cytosol)
   Genes: C7387_RS21850 or WP_038252247.1 or WP_038252846.1

2. Aspartate-semialdehyde dehydrogenase, EC 1.2.1.11
   L-Aspartate 4-semialdehyde + NADP+ + Phosphate ⇌ 4-Phospho-L-aspartate + H+ + NADPH  (cytosol)
   Genes: WP_006817588.1 or C7387_RS01230

3. L-allo-threonine dehydrogenase, EC 1.1.1.381
   L-Allo-threonine + NADP+ ⇌ L-2-Amino-3-oxobutanoate + H+ + NADPH  (cytosol)
   Genes: ydfG or WP_038255717.1

4. Homoserine dehydrogenase (NADPH), EC 1.1.1.3
   L-Homoserine + NADP+ ⇌ L-Aspartate 4-semialdehyde + H+ + NADPH  (cytosol)
   Genes: C7387_RS21850 or WP_038252247.1

5. Dihydrodipicolinate synthase
   L-Aspartate 4-semialdehyde + Pyruvate → 2,3-Dihydrodipicolinate + H+ + 2 H2O  (cytosol)
   Genes: dapA or WP_038253402.1

6. Dihydrodipicolinate reductase (NADPH), EC 1.3.1.26
   2,3-Dihydrodipicolinate + H+ + NADPH → NADP+ + 2,3,4,5-Tetrahydrodipicolinate  (cytosol)
   Genes: WP_038252205.1

7. Tetrahydrodipicolinate succinylase, EC 2.3.1.117
   H2O + Succinyl-CoA + 2,3,4,5-Tetrahydrodipicolinate → CoA + N-Succinyl-2-L-amino-6-oxoheptanedioate  (cytosol)
   Genes: dapD or WP_038256764.1

8. Succinyldiaminopimelate transaminase, EC 2.6.1.17
   2-Oxoglutarate + N-Succinyl-LL-2,6-diaminoheptanedioate ⇌ L-Glutamate + N-Succinyl-2-L-amino-6-oxoheptanedioate  (cytosol)
   Genes: WP_006819878.1 or WP_038253921.1 or WP_038258019.1

9. Homoserine kinase, EC 2.7.1.39
   ATP + L-Homoserine → ADP + H+ + O-Phospho-L-homoserine  (cytosol)
   Genes: WP_038252246.1

10. Threonine synthase, EC 4.2.3.1
   H2O + O-Phospho-L-homoserine → Phosphate + L-Threonine  (cytosol)
   Genes: thrC

11. Phospho-L-threonine phosphatase (periplasmic), EC 3.1.3
   H2O + L-Threonine O-3-phosphate → Phosphate + L-Threonine  (periplasm)
   Genes: aphA

12. Succinyl-diaminopimelate desuccinylase, EC 3.5.1.18
   H2O + N-Succinyl-LL-2,6-diaminoheptanedioate → LL-2,6-Diaminoheptanedioate + Succinate  (cytosol)
   Genes: dapE

13. Diaminopimelate epimerase, EC 5.1.1.7
   LL-2,6-Diaminoheptanedioate ⇌ Meso-2,6-Diaminoheptanedioate  (cytosol)
   Genes: WP_038252992.1

14. Diaminopimelate decarboxylase, EC 4.1.1.20
   Meso-2,6-Diaminoheptanedioate + H+ → CO2 + L-Lysine  (cytosol)
   Genes: WP_038255383.1 or WP_038256237.1

15. Lysine decarboxylase, EC 4.1.1.18
   H+ + L-Lysine → 1,5-Diaminopentane + CO2  (cytosol)
   Genes: cadA or WP_038252087.1

Subsystem: Threonine and Lysine Metabolism